Path2Models BMID000000142119: Biosynthesis of unsaturated fatty acids
Organism: Leptolyngbya sp. PCC 7376
8 reactions and 9 genes.
The model assigns no subsystems; reactions are grouped by the KEGG pathway of their KEGG reaction, so a group may be only a fragment of its pathway. Arrows are two-way because the pipeline did not curate directions.

reaction | equation | compartment | EC | gene rule | PMID
R07765 | H(+) + NADH(2-) + (2E)-Octadecenoyl-[acp] ⇌ Octadecanoyl-[acyl-carrier protein] + NAD(+) | intracellular | 1.3.1.93 | Lepto7376_0671 | -
Acyl-[acyl-carrier-protein],hydrogen-donor:oxygen oxidoreductase | Oleoyl-[acyl-carrier protein] + 2 H2O + an oxidized electron acceptor ⇌ Octadecanoyl-[acyl-carrier protein] + AH2 + dioxygen | intracellular | 1.14.19.2 | Lepto7376_1352 or Lepto7376_2492 | -
steroyl-CoA,hydrogen-donor:oxygen oxidoreductase | 2 H(+) + 2 ferrocytochrome b5 + stearoyl-CoA(4-) + dioxygen ⇌ 2 ferricytochrome b5 + 2 H2O + oleoyl-CoA(4-) | intracellular | 1.14.19.1 | Lepto7376_1352 or Lepto7376_2492 | -
R07764 | H2O + (2E)-Octadecenoyl-[acp] ⇌ 3-Hydroxyoctadecanoyl-[acp] | intracellular | 4.2.1.134 | Lepto7376_1243 | -
R07763 | H(+) + 3-Oxostearoyl-[acp] + NADPH ⇌ 3-Hydroxyoctadecanoyl-[acp] + NADP(+) | intracellular | 1.1.1.100 | Lepto7376_0145 or Lepto7376_3941 | -
R07759 | H(+) + 3-oxooctadecanoyl-CoA(4-) + NADPH ⇌ 3-hydroxyoctadecanoyl-CoA(4-) + NADP(+) | intracellular | 1.1.1.-, 1.1.1.211, 1.1.1.330 | Lepto7376_0145 or Lepto7376_3941 | -
R07762 | CO(2) + 3-Oxostearoyl-[acp] + holo-[acyl-carrier protein] ⇌ carboxyacetyl-[acyl-carrier protein] + palmitoyl-[acyl-carrier protein] | intracellular | 2.3.1.179, 2.3.1.199, 2.3.1.41 | Lepto7376_4272 or Lepto7376_4440 | -
Palmitoyl-CoA hydrolase | H2O + palmitoyl-CoA ⇌ H(+) + palmitate + CoA | intracellular | 3.1.2.2, 3.1.2.22 | Lepto7376_3472 | -

Genes: Lepto7376_0671, Lepto7376_1243, Lepto7376_4272, Lepto7376_4440, Lepto7376_0145, Lepto7376_3941, Lepto7376_1352, Lepto7376_2492, Lepto7376_3472